Fatty Acid Degradation in an organism or community that the file does not name
Subsystem of MEint10152 (celawson87/reverseEcology), a genome-scale metabolic model of an organism or community that the file does not name. It holds 4 reactions and 17 genes.
The model file names no subsystems; reactions are grouped by the subsystem or pathway that their identifiers have in BiGG, VMH, KEGG or MetaCyc, so a group may be only a fragment of its pathway.

- (S)-3-Hydroxybutyryl-CoA <-> (R)-3-Hydroxybutanoyl-CoA in the cytosol. (S)-3-Hydroxybutanoyl-CoA 3-epimerase (EC 5.1.2.3), encoded by MEint10152_CDS_3266.
- NAD + (S)-3-Hydroxybutyryl-CoA <-> H+ + NADH + Acetoacetyl-CoA in the cytosol. (S)-3-Hydroxybutanoyl-CoA:NAD+ oxidoreductase (EC 1.1.1.211, 1.1.1.35), encoded by (MEint10152_CDS_3537 or MEint10152_CDS_3266) and MEint10152_CDS_3266.
- 2 Acetyl-CoA <-> CoA + Acetoacetyl-CoA in the cytosol. Acetyl-CoA:acetyl-CoA C-acetyltransferase (EC 2.3.1.9), encoded by (MEint10152_CDS_2321 or MEint10152_CDS_3576 or MEint10152_CDS_3898 or MEint10152_CDS_2250 or MEint10152_CDS_3191 or MEint10152_CDS_2705) or (MEint10152_CDS_2321 or MEint10152_CDS_3576 or MEint10152_CDS_3898 or MEint10152_CDS_2250 or MEint10152_CDS_2705) or MEint10152_CDS_3265.
- (S)-3-Hydroxybutyryl-CoA <-> Crotonyl-CoA + H2O in the cytosol. (S)-3-Hydroxybutanoyl-CoA hydro-lyase (EC 4.2.1.-, 4.2.1.17, 4.2.1.55), encoded by MEint10152_CDS_2214 or MEint10152_CDS_3641 or MEint10152_CDS_3577 or MEint10152_CDS_3666 or MEint10152_CDS_3581 or MEint10152_CDS_3311 or MEint10152_CDS_3203 or MEint10152_CDS_2913.